Pyrimidine synthesis in Staphylococcus epidermidis VCU065
Subsystem of AGORA2 Staphylococcus epidermidis VCU065, a genome-scale metabolic model of Staphylococcus epidermidis VCU065, version 2.01. It holds 23 reactions and 15 genes.

- 2 ATP + L-glutamine + Water + Bicarbonate → 2 ADP + Carbamoyl phosphate + L-glutamate + 2 proton + hydrogenphosphate in the cytosol. Carbamoyl-Phosphate Synthase (Glutamine-Hydrolysing) (EC 6.3.5.5), encoded by 904324.3.1229_1.peg or 904324.3.1230_4.peg.
- L-aspartate + Carbamoyl phosphate → N-Carbamoyl-L-aspartate + proton + hydrogenphosphate in the cytosol. aspartate carbamoyltransferase (EC 2.1.3.2), encoded by 904324.3.1232_5.peg.
- (S)-dihydroorotate + Water ⇌ N-Carbamoyl-L-aspartate + proton in the cytosol. Dihydroorotase (EC 3.5.2.3), encoded by 904324.3.1231_6.peg.
- ATP + L-glutamine + Water + UTP → ADP + CTP + L-glutamate + 2 proton + hydrogenphosphate in the cytosol. CTP Synthase (Glutamine) (EC 6.3.4.2), encoded by 904324.3.755_19.peg.
- (S)-dihydroorotate + Ubiquinone-8 → Orotate + Ubiquinol-8 in the cytosol. dihydoorotic acid dehydrogenase (quinone8) (EC 1.3.5.2), encoded by 904324.3.2005_7.peg.
- Orotate + 5-Phospho-alpha-D-ribose 1-diphosphate → Orotidine 5-phosphate + Diphosphate in the cytosol. Orotidine-5-phosphate pyrophosphate phosphoribosyltransferase (EC 2.4.2.10), encoded by 904324.3.1227_13.peg.
- proton + Orotidine 5-phosphate → Carbon dioxide + UMP in the cytosol. Orotidine-5-Phosphate Decarboxylase (EC 4.1.1.23), encoded by 904324.3.1228_14.peg.
- (S)-dihydroorotate + Menaquinone 8 → Menaquinol 8 + Orotate in the cytosol. dihydroorotic acid (menaquinone-8) (EC 1.3.5.2), encoded by 904324.3.2005_7.peg.
- ATP + Uridine → ADP + proton + UMP in the cytosol. Uridine Kinase (ATP:Uridine) (EC 2.7.1.213, 2.7.1.48), encoded by SEVCU065_RS08600 or udk.
- Cytidine + dCTP → CMP + dCDP + proton in the cytosol. cytidine kinase (dCTP:Cytidine) (EC 2.7.1.48), encoded by SEVCU065_RS08600.
- Cytidine + dUTP → CMP + dUDP + proton in the cytosol. cytidine kinase (dUTP:Cytidine) (EC 2.7.1.48), encoded by SEVCU065_RS08600.
- Cytidine + dATP → CMP + dADP + proton in the cytosol. cytidine kinase (dATP:Cytidine) (EC 2.7.1.48), encoded by SEVCU065_RS08600.
- Cytidine + dGTP → CMP + dGDP + proton in the cytosol. cytidine kinase (dGTP:Cytidine) (EC 2.7.1.48), encoded by SEVCU065_RS08600.
- Cytidine + dTTP → CMP + dTDP + proton in the cytosol. cytidine kinase (dTTP:Cytidine) (EC 2.7.1.48), encoded by SEVCU065_RS08600.
- GTP + Uridine → GDP + proton + UMP in the cytosol. uridine kinase (GTP:Uridine) (EC 2.7.1.48), encoded by SEVCU065_RS08600 or udk.
- ITP(3-) + Uridine → proton + IDP(3-) + UMP in the cytosol. uridine kinase (ITP:Uridine) (EC 2.7.1.48), encoded by SEVCU065_RS08600 or udk.
- Uridine + UTP → proton + UDP + UMP in the cytosol. uridine kinase (UTP:Uridine) (EC 2.7.1.48), encoded by SEVCU065_RS08600.
- dCTP + Uridine → dCDP + proton + UMP in the cytosol. uridine kinase (dCTP:Uridine) (EC 2.7.1.48), encoded by SEVCU065_RS08600.
- dUTP + Uridine → dUDP + proton + UMP in the cytosol. uridine kinase (dUTP:Uridine) (EC 2.7.1.48), encoded by SEVCU065_RS08600.
- dATP + Uridine → dADP + proton + UMP in the cytosol. uridine kinase (dATP:Uridine) (EC 2.7.1.48), encoded by SEVCU065_RS08600.
- dGTP + Uridine → dGDP + proton + UMP in the cytosol. uridine kinase (dGTP:Uridine) (EC 2.7.1.48), encoded by SEVCU065_RS08600.
- dTTP + Uridine → dTDP + proton + UMP in the cytosol. uridine kinase (dTTP:Uridine) (EC 2.7.1.48), encoded by SEVCU065_RS08600.
- alpha-D-Ribose 5-phosphate + uracil ⇌ Water + Pseudouridine 5-phosphate in the cytosol. yUMP synthetase (EC 4.2.1.70), encoded by (SEVCU065_RS01610 and SEVCU065_RS06010) or (SEVCU065_RS06795 and SEVCU065_RS04635 and unknown genes and SEVCU065_RS05645 and unknown gene).

Genes: 904324.3.1232_5.peg, 904324.3.1229_1.peg, 904324.3.1230_4.peg, 904324.3.755_19.peg, 904324.3.2005_7.peg, 904324.3.1231_6.peg, 904324.3.1228_14.peg, 904324.3.1227_13.peg, SEVCU065_RS08600, udk, SEVCU065_RS01610, SEVCU065_RS06010, SEVCU065_RS06795, SEVCU065_RS04635, SEVCU065_RS05645